De Novo Triacylglycerol Biosynthesis TG(i-19:0/20:0/i-24:0) (SMP0147326)

Organism: Mus musculus
Category: Metabolite Pathway / Metabolic

Description:
A triglyceride (TG, triacylglycerol, TAG, or triacylglyceride) is an ester derived from glycerol and three fatty acids. Triglycerides are the main constituents of body fat in humans and other animals, as well as vegetable fat. They are also present in the blood to enable the bidirectional transference of adipose fat and blood glucose from the liver, and are a major component of human skin oils. (Wikipedia) De novo biosynthesis of triglycerides is also known as the phosphatidic acid pathway, and it is mainly associated with the liver and adipose tissue. All membrane-localized enzymes are coloured dark green in the image. First, dihydroxyacetone phosphate (or glycerone phosphate) from glycolysis is used by the cytosolic enzyme glycerol-3-phosphate dehydrogenase [NAD(+)] to synthesize sn-glycerol 3-phosphate. Second, the mitochondrial outer membrane enzyme glycerol-3-phosphate acyltransferase esterifies an acyl-group to the sn-1 position of sn-glycerol 3-phosphate to form 1-acyl-sn-glycerol 3-phosphate (lysophosphatidic acid or LPA). The next three steps are localized to the endoplasmic reticulum membrane. The enzyme 1-acyl-sn-glycerol-3-phosphate acyltransferase converts LPA into phosphatidic acid (1,2-diacyl-sn-glycerol 3-phosphate) by esterifying an acyl-group to the sn-2 position of the glycerol backbone. Next, magnesium-dependent phosphatidate phosphatase catalyzes the conversion of phosphatidic acid into diacylglycerol. Last, the enzyme diacylglycerol O-acyltransferase synthesizes triacylglycerol from diacylglycerol and a fatty acyl-CoA.

Proteins:
Glycerol-3-phosphate dehydrogenase [NAD(+)], cytoplasmic (Gpd1, P13707)

Metabolites:
Coenzyme A; DG(i-19:0/20:0/0:0); Dihydroxyacetone phosphate; Eicosanoyl-CoA; Glycerol 3-phosphate; Hydrogen Ion; Isononadecanoyl-CoA; Isotetracosanoyl-CoA; LysoPA(i-19:0/0:0); NAD; NADH; PA(i-19:0/20:0); Phosphate; TG(i-19:0/20:0/i-24:0); Water

Reactions among these elements:
1. Dihydroxyacetone phosphate + NADH => Glycerol 3-phosphate + NAD; catalysed by Glycerol-3-phosphate dehydrogenase [NAD(+)], cytoplasmic (Gpd1)
2. Isononadecanoyl-CoA + Glycerol 3-phosphate => Coenzyme A + LysoPA(i-19:0/0:0); catalysed by Glycerol-3-phosphate acyltransferase (Gpam), glycerol-3-phosphate acyltransferase
3. LysoPA(i-19:0/0:0) + Eicosanoyl-CoA => Coenzyme A + PA(i-19:0/20:0); catalysed by 1-Acyl-sn-glycerol-3-phosphate acyltransferase
4. PA(i-19:0/20:0) + Water => DG(i-19:0/20:0/0:0) + Phosphate; catalysed by Phosphatidate phosphatase
5. DG(i-19:0/20:0/0:0) + Isotetracosanoyl-CoA => TG(i-19:0/20:0/i-24:0) + Coenzyme A; catalysed by Diacylglycerol O-acyltransferase

References:
PMID 3027100, PMID 3755721, PMID 3015943, PMID 1721057, PMID 16682971, PMID 16141072, PMID 9299423, PMID 14656967, PMID 15367102, PMID 11792863, PMID 11138012, PMID 9789033